One subsystem of Path2Models BMID000000142513, a genome-scale metabolic model of Acinetobacter baumannii MDR-TJ: 7 reactions and 6 genes.
The model assigns no subsystems; reactions are grouped by the KEGG pathway of their KEGG reaction, so a group may be only a fragment of its pathway. Arrows are two-way because the pipeline did not curate directions.

1. 4-Methylmuconolactone lyase (decyclizing), EC 5.5.1.1, 5.5.1.7
   H(+) + 3-methyl-cis,cis-muconate <-> 4-carboxylatomethyl-4-methylbut-2-en-1,4-olide(1-)  (intracellular)
   Genes: ABTJ_01752

2. 4-Methylcatechol:oxygen 1,2-oxidoreductase(decyclizing), EC 1.13.11.1
   2 H(+) + 3-methyl-cis,cis-muconate <-> dioxygen + 4-methylcatechol  (intracellular)
   Genes: ABTJ_01750

3. toluene,NADH:oxygen oxidoreductase (1,2-hydroxylating), EC 1.14.12.11
   H(+) + NADH(2-) + dioxygen + toluene <-> toluene-cis-1,2-dihydrodiol + NAD(+)  (intracellular)
   Genes: ABTJ_02860 or ABTJ_02865

4. Toluene,NADPH:oxogen oxidoreductase (3-hydroxylating), EC 1.14.13.-
   H2O + 3-phenylphenol + NADP(+) <-> H(+) + dioxygen + NADPH + toluene  (intracellular)
   Genes: ABTJ_00882

5. dienelactone hydrolase, EC 3.1.1.45
   H2O + 3-Chloro-2-methyldienelactone <-> H(+) + 3-chloro-2-methyl-maleylacetate  (intracellular)
   Genes: ABTJ_01929

6. dienelactone hydrolase, EC 3.1.1.-, 3.1.1.45
   H2O + 2-chloro-5-methyl-dienelactone <-> H(+) + 2-chloro-5-methyl-maleylacetate  (intracellular)
   Genes: ABTJ_01929

7. muconate cycloisomerase, EC 5.5.1.1
   H(+) + 3-methyl-cis,cis-muconate <-> 4-carboxylatomethyl-3-methylbut-2-en-1,4-olide(1-)  (intracellular)
   Genes: ABTJ_01752

Genes: ABTJ_02860, ABTJ_02865, ABTJ_01752, ABTJ_01750, ABTJ_01929, ABTJ_00882

Subsystem: Toluene degradation